AGORA2 Parabacteroides johnsonii DSM 18315: Glycine, serine, alanine, and threonine metabolism
Organism: Parabacteroides johnsonii DSM 18315
21 reactions and 25 genes.
Reactions are grouped by the subsystem they have in other AGORA2 strains.

reaction | equation | compartment | EC | gene rule | PMID
ASPKi: aspartate kinase, irreversible | L-aspartate + ATP → 4-Phospho-L-aspartate + ADP | cytoplasm | - | 537006.5.1578.peg or 537006.5.2632.peg or 537006.5.3865.peg | -
ASAD: aspartate-semialdehyde dehydrogenase | L-Aspartate 4-semialdehyde + NADP+ + phosphate ⇌ 4-Phospho-L-aspartate + H+ + NADPH | cytoplasm | 1.2.1.11 | 537006.5.237_2.peg | -
CHOLSH: Choline sulfate sulfohydrolase | Choline sulfate + H2O → Choline + H+ + sulfate | cytoplasm | 3.1.6.6 | 537006.5.peg.2855 or 537006.5.peg.3412 | -
GLYD: glycerate dehydrogenase | H+ + 3-hydroxypyruvate + NADH ⇌ D-glycerate + NAD+ | cytoplasm | 1.1.1.29 | 537006.5.peg.2287 or 537006.5.peg.432 | -
GLYDy: Glycerate dehydrogenase (NADP) | H+ + 3-hydroxypyruvate + NADPH ⇌ D-glycerate + NADP+ | cytoplasm | 1.1.1.79, 1.1.1.81 | 537006.5.peg.2287 or 537006.5.peg.432 | -
HSDx: homoserine dehydrogenase (NADH) | L-homoserine + NAD+ ⇌ L-Aspartate 4-semialdehyde + H+ + NADH | cytoplasm | 1.1.1.3 | 537006.5.3865_1.peg | -
HSDy: homoserine dehydrogenase (NADPH) | L-homoserine + NADP+ ⇌ L-Aspartate 4-semialdehyde + H+ + NADPH | cytoplasm | 1.1.1.3 | 537006.5.3865.peg | -
HSK: homoserine kinase | ATP + L-homoserine → ADP + H+ + O-phosphonato-L-homoserine(2-) | cytoplasm | 2.7.1.39 | 537006.5.1152_7.peg or 537006.5.3864_7.peg | -
THRS: Threonine Synthase | H2O + O-phosphonato-L-homoserine(2-) → phosphate + L-threonine | cytoplasm | 4.2.3.1 | 537006.5.1153.peg | -
THRAi: Threonine aldolase | L-threonine → Acetaldehyde + Glycine | cytoplasm | - | 537006.5.2400.peg | -
GCCa: glycine-cleavage complex | Glycine + H+ + Lipoylprotein → S-Aminomethyldihydrolipoylprotein + CO2 | cytoplasm | 1.4.4.2 | 537006.5.peg.2537 | -
GCCb: glycine cleavage complex | S-Aminomethyldihydrolipoylprotein + 5,6,7,8-Tetrahydrofolate → Dihydrolipolprotein + 5,10-Methylenetetrahydrofolate + Ammonium | cytoplasm | 2.1.2.10 | 537006.5.peg.1175 and 537006.5.peg.383 | -
GCCc: glycine-cleavage complex | Dihydrolipolprotein + NAD+ → H+ + Lipoylprotein + NADH | cytoplasm | 1.8.1.4 | (537006.5.peg.2537 and 537006.5.peg.383) or 537006.5.peg.383 or 537006.5.peg.522 | -
GHMT2r: Glycine Hydroxymethyltransferase, Reversible | L-serine + 5,6,7,8-Tetrahydrofolate ⇌ Glycine + H2O + 5,10-Methylenetetrahydrofolate | cytoplasm | 2.1.2.1 | 537006.5.1923.peg | -
GLYAT: glycine C-acetyltransferase | Acetyl-CoA + Glycine ⇌ L-2-amino-3-oxobutanoic acid + CoA | cytoplasm | 2.3.1.29 | 537006.5.12_4.peg or 537006.5.2317_5.peg | -
AOBUTDs: L-2-amino-3-oxobutanoate decarboxylation (spontaneous) | L-2-amino-3-oxobutanoic acid + H+ → ammonioacetone + CO2 | cytoplasm | 1.1.1.381 | - | -
APPLDH: aminopropanol dehydrogenase | ammonioacetone + H+ + NADH → 1-Aminopropan-2-ol + NAD+ | cytoplasm | 1.1.1.75 | - | -
THRD_L: L-Threonine Deaminase | L-threonine → 2-Oxobutanoate + Ammonium | cytoplasm | 4.3.1.19 | - | -
PGCDr: 3-Phospho-D-glycerateNAD+ 2-oxidoreductase | 3-Phospho-D-glycerate + NAD+ ⇌ 3-phosphonatooxypyruvate(3-) + H+ + NADH | cytoplasm | 1.1.1.95 | 537006.5.2482.peg | -
PSERT: Phosphoserine Transaminase | 3-phosphonatooxypyruvate(3-) + L-glutamate → 2-Oxoglutarate + O-Phospho-L-serine | cytoplasm | 2.6.1.52 | 537006.5.2483_2.peg | -
PSP_L: Phosphoserine Phosphatase (L-Serine) | H2O + O-Phospho-L-serine → phosphate + L-serine | cytoplasm | 3.1.3.3 | 537006.5.169_7.peg or 537006.5.1957_4.peg or 537006.5.1958_4.peg | -

Genes: 537006.5.237_2.peg, 537006.5.1578.peg, 537006.5.2632.peg, 537006.5.3865.peg, 537006.5.peg.2855, 537006.5.peg.3412, 537006.5.peg.2537, 537006.5.peg.1175, 537006.5.peg.383, 537006.5.peg.522, 537006.5.1923.peg, 537006.5.12_4.peg, 537006.5.2317_5.peg, 537006.5.peg.2287, 537006.5.peg.432, 537006.5.3865_1.peg, 537006.5.1152_7.peg, 537006.5.3864_7.peg, 537006.5.2482.peg, 537006.5.2483_2.peg, 537006.5.169_7.peg, 537006.5.1957_4.peg, 537006.5.1958_4.peg, 537006.5.2400.peg, 537006.5.1153.peg